bin_38 (hariszaf/microbetag): Transport, Inner Membrane (part 1 of 2)
Organism: an organism or community that the file does not name
163 reactions and 60 genes.
The model file names no subsystems; reactions are grouped by the subsystem or pathway that their identifiers have in BiGG, VMH, KEGG or MetaCyc, so a group may be only a fragment of its pathway.

- 1,2-Diacyl-sn-glycerol (didodecanoyl, n-C12:0) [periplasm] → 1,2-Diacyl-sn-glycerol (didodecanoyl, n-C12:0) [cytosol]. 1,2 diacylglycerol transport via flipping (periplasm to cytoplasm, n-C12:0), no gene assigned. MetaNetX MNXR94675.
- 1,2-Diacyl-sn-glycerol (ditetradecanoyl, n-C14:0) [periplasm] → 1,2-Diacyl-sn-glycerol (ditetradecanoyl, n-C14:0) [cytosol]. 1,2 diacylglycerol transport via flipping (periplasm to cytoplasm, n-C14:0), no gene assigned. MetaNetX MNXR94676.
- 1,2-Diacyl-sn-glycerol (ditetradec-7-enoyl, n-C14:1) [periplasm] → 1,2-Diacyl-sn-glycerol (ditetradec-7-enoyl, n-C14:1) [cytosol]. 1,2 diacylglycerol transport via flipping (periplasm to cytoplasm, n-C14:1), no gene assigned. MetaNetX MNXR94677.
- 1,2-Diacyl-sn-glycerol (dihexadecanoyl, n-C16:0) [periplasm] → 1,2-Diacyl-sn-glycerol (dihexadecanoyl, n-C16:0) [cytosol]. 1,2 diacylglycerol transport via flipping (periplasm to cytoplasm, n-C16:0), no gene assigned. MetaNetX MNXR94678.
- 1,2-Diacyl-sn-glycerol (dihexadec-9-enoyl, n-C16:1) [periplasm] → 1,2-Diacyl-sn-glycerol (dihexadec-9-enoyl, n-C16:1) [cytosol]. 1,2 diacylglycerol transport via flipping (periplasm to cytoplasm, n-C16:1), no gene assigned. MetaNetX MNXR94679.
- 1,2-Diacyl-sn-glycerol (dioctadecanoyl, n-C18:0) [periplasm] → 1,2-Diacyl-sn-glycerol (dioctadecanoyl, n-C18:0) [cytosol]. 1,2 diacylglycerol transport via flipping (periplasm to cytoplasm, n-C18:0), no gene assigned. MetaNetX MNXR94680.
- 1,2-Diacyl-sn-glycerol (dioctadec-11-enoyl, n-C18:1) [periplasm] → 1,2-Diacyl-sn-glycerol (dioctadec-11-enoyl, n-C18:1) [cytosol]. 1,2 diacylglycerol transport via flipping (periplasm to cytoplasm, n-C18:1), no gene assigned. MetaNetX MNXR94681.
- 2-Acyl-sn-glycero-3-phosphoethanolamine (n-C14:1) [periplasm] → 2-Acyl-sn-glycero-3-phosphoethanolamine (n-C14:1) [cytosol]. 2-Acyl-sn-glycero-3-phosphoethanolamine (n-C14:1) transporter via facilitated diffusion (periplasm), no gene assigned. MetaNetX MNXR94752.
- 2-Acyl-sn-glycero-3-phosphoethanolamine (n-C16:0) [periplasm] → 2-Acyl-sn-glycero-3-phosphoethanolamine (n-C16:0) [cytosol]. 2-Acyl-sn-glycero-3-phosphoethanolamine (n-C16:0) transporter via facilitated diffusion (periplasm), encoded by bin_38_peg_983. MetaNetX MNXR94753.
- 2-Acyl-sn-glycero-3-phosphoethanolamine (n-C16:1) [periplasm] → 2-Acyl-sn-glycero-3-phosphoethanolamine (n-C16:1) [cytosol]. 2-Acyl-sn-glycero-3-phosphoethanolamine (n-C16:1) transporter via facilitated diffusion (periplasm), encoded by bin_38_peg_983. MetaNetX MNXR94754.
- 2-Acyl-sn-glycero-3-phosphoethanolamine (n-C18:0) [periplasm] → 2-Acyl-sn-glycero-3-phosphoethanolamine (n-C18:0) [cytosol]. 2-Acyl-sn-glycero-3-phosphoethanolamine (n-C18:0) transporter via facilitated diffusion (periplasm), encoded by bin_38_peg_983. MetaNetX MNXR94755.
- 2-Acyl-sn-glycero-3-phosphoethanolamine (n-C18:1) [periplasm] → 2-Acyl-sn-glycero-3-phosphoethanolamine (n-C18:1) [cytosol]. 2-Acyl-sn-glycero-3-phosphoethanolamine (n-C18:1) transporter via facilitated diffusion (periplasm), encoded by bin_38_peg_983. MetaNetX MNXR94756.
- 2-Acyl-sn-glycero-3-phosphoglycerol (n-C12:0) [periplasm] → 2-Acyl-sn-glycero-3-phosphoglycerol (n-C12:0) [cytosol]. 2-Acyl-sn-glycero-3-phosphoglycerol (n-C12:0) transporter via facilitated diffusion (periplasm), no gene assigned. MetaNetX MNXR94764.
- 2-Acyl-sn-glycero-3-phosphoglycerol (n-C14:0) [periplasm] → 2-Acyl-sn-glycero-3-phosphoglycerol (n-C14:0) [cytosol]. 2-Acyl-sn-glycero-3-phosphoglycerol (n-C14:0) transporter via facilitated diffusion (periplasm), no gene assigned. MetaNetX MNXR94765.
- 2-Acyl-sn-glycero-3-phosphoglycerol (n-C14:1) [periplasm] → 2-Acyl-sn-glycero-3-phosphoglycerol (n-C14:1) [cytosol]. 2-Acyl-sn-glycero-3-phosphoglycerol (n-C14:1) transporter via facilitated diffusion (periplasm), no gene assigned. MetaNetX MNXR94766.
- 2-Acyl-sn-glycero-3-phosphoglycerol (n-C16:1) [periplasm] → 2-Acyl-sn-glycero-3-phosphoglycerol (n-C16:1) [cytosol]. 2-Acyl-sn-glycero-3-phosphoglycerol (n-C16:1) transporter via facilitated diffusion (periplasm), encoded by bin_38_peg_983. MetaNetX MNXR94768.
- 2-Acyl-sn-glycero-3-phosphoglycerol (n-C18:0) [periplasm] → 2-Acyl-sn-glycero-3-phosphoglycerol (n-C18:0) [cytosol]. 2-Acyl-sn-glycero-3-phosphoglycerol (n-C18:0) transporter via facilitated diffusion (periplasm), encoded by bin_38_peg_983. MetaNetX MNXR94769.
- 2-Acyl-sn-glycero-3-phosphoglycerol (n-C18:1) [periplasm] → 2-Acyl-sn-glycero-3-phosphoglycerol (n-C18:1) [cytosol]. 2-Acyl-sn-glycero-3-phosphoglycerol (n-C18:1) transporter via facilitated diffusion (periplasm), encoded by bin_38_peg_983. MetaNetX MNXR94770.
- 4 Oxopentanoate [periplasm] + Sodium [periplasm] → 4 Oxopentanoate [cytosol] + Sodium [cytosol]. 4 Oxopentanoate transport via Na symport, no gene assigned.
- 4-Aminobutanoate [periplasm] + H+ [periplasm] → 4-Aminobutanoate [cytosol] + H+ [cytosol]. 4-aminobutyrate transport in via proton symport (periplasm), encoded by bin_38_peg_1240. Rhea 28915, 28916; MetaNetX MNXR94994.
- N-Acetyl-D-glucosamine [periplasm] + Phosphoenolpyruvate [cytosol] → N-Acetyl-D-glucosamine 6-phosphate [cytosol] + Pyruvate [cytosol]. N-Acetyl-D-glucosamine transport via PEP:Pyr PTS  (periplasm), encoded by bin_38_peg_2066. MetaNetX MNXR95253.
- Acetate [periplasm] + Sodium [periplasm] → Acetate [cytosol] + Sodium [cytosol]. Na+/Acetate symport (periplasm), encoded by bin_38_peg_1365. MetaNetX MNXR95430.
- Acetate [periplasm] + 2 H+ [periplasm] → Acetate [cytosol] + 2 H+ [cytosol]. Acetate transport in via proton symport, encoded by bin_38_peg_2498.
- Adenine [periplasm] + H+ [periplasm] → Adenine [cytosol] + H+ [cytosol]. Adenine transport via proton symport (reversible) (periplasm), encoded by bin_38_peg_2778. Rhea 28719, 28720; MetaNetX MNXR95446.
- Adenosine [periplasm] + H+ [periplasm] → Adenosine [cytosol] + H+ [cytosol]. Adenosine transport in via proton symport (periplasm), no gene assigned. Rhea 29987, 29988; MetaNetX MNXR95461.
- Ampicillin [periplasm] → Ampicillin [cytosol]. Ampicilin transport  periplasm, no gene assigned.
- L-Arabinose [cytosol] + H+ [periplasm] → L-Arabinose [periplasm] + H+ [cytosol]. L-arabinose transport via proton antiport (periplasm), encoded by bin_38_peg_315. MetaNetX MNXR95937.
- Agmatine [cytosol] + L-Arginine [periplasm] ⇌ Agmatine [periplasm] + L-Arginine [cytosol]. Arginine/agmatine antiport (periplasm), encoded by bin_38_peg_2206. Rhea 29651, 29652; MetaNetX MNXR95938.
- Arsenite [cytosol] + Sodium [periplasm] → Arsenite [periplasm] + Sodium [cytosol]. Arsenite transporter via sodium antiport (periplasm), encoded by bin_38_peg_479. MetaNetX MNXR96071.
- L-Aspartate [periplasm] + 2 H+ [periplasm] → L-Aspartate [cytosol] + 2 H+ [cytosol]. Aspartate transport via proton symport (2 H) (periplasm), encoded by bin_38_peg_2498. Rhea 29287, 29288; MetaNetX MNXR96104.
- L-Aspartate [periplasm] + H+ [periplasm] → L-Aspartate [cytosol] + H+ [cytosol]. L-aspartate transport in via proton symport (periplasm), encoded by bin_38_peg_1956 or bin_38_peg_2498 or bin_38_peg_622. MetaNetX MNXR96106.
- (R)-3-Hydroxybutanoate [periplasm] + H+ [periplasm] → (R)-3-Hydroxybutanoate [cytosol] + H+ [cytosol]. Transport of (r)-3-hydroxybutanoate [extraorganism-cytosol](passive), encoded by bin_38_peg_711. MetaNetX MNXR96249.
- (R)-3-Hydroxybutanoate [periplasm] ⇌ (R)-3-Hydroxybutanoate [cytosol]. R 3 Hydroxy acid transport diffusion C40   periplasm, no gene assigned.
- Benzoate [periplasm] + 2 H+ [periplasm] → Benzoate [cytosol] + 2 H+ [cytosol]. Benzoate transport in via proton symport  2H, encoded by bin_38_peg_2498.
- Cadmium [cytosol] + H+ [periplasm] + Potassium [periplasm] → Cadmium [periplasm] + H+ [cytosol] + Potassium [cytosol]. Cadmium (Cd+2) transport out via proton antiport (periplasm), encoded by bin_38_peg_287 or bin_38_peg_384. MetaNetX MNXR96498.
- Trans-Cinnamate [cytosol] ⇌ Trans-Cinnamate [periplasm]. Cinnamic acid transport  diffusion  periplasm, no gene assigned.
- Chloramphenicol [periplasm] → Chloramphenicol [cytosol]. Chloramphenicol transport via diffusion  periplasm to cytosol, no gene assigned.
- CO2 [periplasm] ⇌ CO2 [cytosol]. CO2 transporter via diffusion (periplasm), spontaneous (no gene). MetaNetX MNXR96810.
- Co2+ [cytosol] + H+ [periplasm] + Potassium [periplasm] → Co2+ [periplasm] + H+ [cytosol] + Potassium [cytosol]. Cobalt transport out via proton antiporter (periplasm), encoded by bin_38_peg_287 or bin_38_peg_384. MetaNetX MNXR96822.
- ATP [cytosol] + Copper [periplasm] + H2O [cytosol] → ADP [cytosol] + Copper [cytosol] + H+ [cytosol] + Phosphate [cytosol]. Copper transport via ABC system (periplasm) (EC 3.6.3.4), encoded by bin_38_peg_380. Rhea 10376, 10377; MetaNetX MNXR96952.
- Hydrogen cyanide [periplasm] + H+ [periplasm] → Hydrogen cyanide [cytosol] + H+ [cytosol]. Cyanate transport via proton symport  periplasm, encoded by bin_38_peg_67.
- Carbon monoxide [periplasm] ⇌ Carbon monoxide [cytosol]. Co transport via diffusion (periplasm to cytosol), spontaneous (no gene). MetaNetX MNXR96863.
- D-Alanine [periplasm] + H+ [periplasm] → D-Alanine [cytosol] + H+ [cytosol]. D-alanine transport in via proton symport (periplasm), no gene assigned. Rhea 28903, 28904; MetaNetX MNXR97135.
- H+ [periplasm] + D Tyrosine [periplasm] → H+ [cytosol] + D Tyrosine [cytosol]. D tyrosine reversible transport via proton symport  periplasm, no gene assigned.
- H+ [periplasm] + D-Lactate [periplasm] → H+ [cytosol] + D-Lactate [cytosol]. D-lactate transport via proton symport (periplasm), encoded by bin_38_peg_1196. MetaNetX MNXR97838.
- ATP [cytosol] + Coenzyme A [cytosol] + H+ [periplasm] + Pentanoate [periplasm] → AMP [cytosol] + H+ [cytosol] + Diphosphate [cytosol] + Pentanoyl-CoA [cytosol]. Fatty-acid--CoA ligase (pentanoate / valerate transport via vectoral Co-A coupling), encoded by bin_38_peg_2165. MetaNetX MNXR99203.
- Fe2+ [cytosol] + H+ [periplasm] + Potassium [periplasm] → Fe2+ [periplasm] + H+ [cytosol] + Potassium [cytosol]. Iron(II) transport out via antiport (periplasm), encoded by bin_38_peg_287. MetaNetX MNXR99507.
- ATP [cytosol] + Enterochelin [cytosol] + H2O [cytosol] → ADP [cytosol] + Enterochelin [periplasm] + H+ [cytosol] + Phosphate [cytosol]. Enterochelin transport2 via ABC system periplasm, no gene assigned. MetaNetX MNXR99542.
- D-Fructose [periplasm] + Phosphoenolpyruvate [cytosol] → D-Fructose 6-phosphate [cytosol] + Pyruvate [cytosol]. Fructose transport via PEP:Pyr PTS (f6p generating) (periplasm), encoded by bin_38_peg_2066. MetaNetX MNXR99662.
- D-Fructose [periplasm] + Phosphoenolpyruvate [cytosol] → D-Fructose 1-phosphate [cytosol] + Pyruvate [cytosol]. D-fructose transport via PEP:Pyr PTS (periplasm), encoded by bin_38_peg_2066. MetaNetX MNXR99661.
- Fumarate [periplasm] ⇌ Fumarate [cytosol]. Fumarate transport via diffusion in (periplasm), no gene assigned.
- Fumarate [periplasm] + 2 H+ [periplasm] → Fumarate [cytosol] + 2 H+ [cytosol]. Fumarate transport via proton symport (2 H) (periplasm), encoded by bin_38_peg_2498. Rhea 29331, 29332; MetaNetX MNXR99711.
- ATP [cytosol] + Sn-Glycero-3-phosphocholine [periplasm] + H2O [cytosol] → ADP [cytosol] + Sn-Glycero-3-phosphocholine [cytosol] + H+ [cytosol] + Phosphate [cytosol]. Sn-glycerol-3-phosphocholine transport via ABC system (periplasm), encoded by bin_38_peg_26. MetaNetX MNXR99873.
- ATP [cytosol] + Sn-Glycero-3-phosphoethanolamine [periplasm] + H2O [cytosol] → ADP [cytosol] + Sn-Glycero-3-phosphoethanolamine [cytosol] + H+ [cytosol] + Phosphate [cytosol]. Sn-glycerol-3-phosphoethanolamine transport via ABC system (periplasm), encoded by bin_38_peg_26. MetaNetX MNXR99883.
- ATP [cytosol] + Glycerophosphoglycerol [periplasm] + H2O [cytosol] → ADP [cytosol] + Glycerophosphoglycerol [cytosol] + H+ [cytosol] + Phosphate [cytosol]. Sn-glycerol-3-phosphoglycerol transport via ABC system (periplasm), encoded by bin_38_peg_26. MetaNetX MNXR99885.
- D-Gluconate [periplasm] + H+ [periplasm] → D-Gluconate [cytosol] + H+ [cytosol]. D-gluconate transport via proton symport, reversible (periplasm), encoded by bin_38_peg_3006. Rhea 28831, 28832; MetaNetX MNXR100209.
- D-Glucuronate [periplasm] + H+ [periplasm] → D-Glucuronate [cytosol] + H+ [cytosol]. D-glucuronate transport via proton symport, reversible (periplasm), encoded by bin_38_peg_1504 and bin_38_peg_1506. Rhea 28955, 28956; MetaNetX MNXR100234.
- D-Glucose [periplasm] + Phosphoenolpyruvate [cytosol] → D-Glucose 6-phosphate [cytosol] + Pyruvate [cytosol]. D-glucose transport via PEP:Pyr PTS (periplasm), encoded by bin_38_peg_2066. MetaNetX MNXR100237.
- ATP [cytosol] + L-Glutamine [periplasm] + H2O [cytosol] → ADP [cytosol] + L-Glutamine [cytosol] + H+ [cytosol] + Phosphate [cytosol]. L-glutamine transport via ABC system (periplasm) (EC 3.6.3.21), encoded by bin_38_peg_1918. Rhea 29895, 29896; MetaNetX MNXR100258.
- L-Glutamate [periplasm] + H+ [periplasm] → L-Glutamate [cytosol] + H+ [cytosol]. L-glutamate transport via proton symport, reversible (periplasm), encoded by bin_38_peg_1956 or bin_38_peg_2498 or bin_38_peg_622. MetaNetX MNXR100300.
- L-Glutamate [periplasm] + Sodium [periplasm] → L-Glutamate [cytosol] + Sodium [cytosol]. Na+/glutamate symport (periplasm), encoded by bin_38_peg_3002. Rhea 29031, 29032; MetaNetX MNXR100285.
- Glycine betaine [cytosol] + H+ [periplasm] → Glycine betaine [periplasm] + H+ [cytosol]. Glycine betaine transport via proton antiport (periplasm), encoded by bin_38_peg_1154.
- ATP [cytosol] + Glycerol 2-phosphate [periplasm] + H2O [cytosol] → ADP [cytosol] + Glycerol 2-phosphate [cytosol] + H+ [cytosol] + Phosphate [cytosol]. Sn-Glycerol 2-phosphate transport via ABC system (periplasm), encoded by bin_38_peg_26. Rhea 34759, 34760; MetaNetX MNXR100318.
- ATP [cytosol] + Glycerol 3-phosphate [periplasm] + H2O [cytosol] → ADP [cytosol] + Glycerol 3-phosphate [cytosol] + H+ [cytosol] + Phosphate [cytosol]. Sn-Glycerol 3-phosphate transport via ABC system (periplasm) (EC 3.6.3.20), encoded by bin_38_peg_26. Rhea 21668, 21669; MetaNetX MNXR100320.
- Glycolate [periplasm] + H+ [periplasm] → Glycolate [cytosol] + H+ [cytosol]. Glycolate transport via proton symport, reversible (periplasm), encoded by bin_38_peg_1196. Rhea 29411, 29412; MetaNetX MNXR100334.
- Glycolate [periplasm] + Sodium [periplasm] → Glycolate [cytosol] + Sodium [cytosol]. Glycolate transport via sodium symport (periplasm), encoded by bin_38_peg_1365. MetaNetX MNXR100335.
- Glycerol [cytosol] ⇌ Glycerol [periplasm]. Glycerol transport via channel (periplasm), spontaneous (no gene). Rhea 29675, 29676; MetaNetX MNXR100343.
- ATP [cytosol] + Reduced glutathione [cytosol] + H2O [cytosol] → ADP [cytosol] + Reduced glutathione [periplasm] + H+ [cytosol] + Phosphate [cytosol]. Glutathione export via ABC system (cytoplasm to periplasm), encoded by bin_38_peg_62 and bin_38_peg_63. Rhea 29787, 29788; MetaNetX MNXR100447.
- Guanine [periplasm] + H+ [periplasm] → Guanine [cytosol] + H+ [cytosol]. Guanine transport in via proton symport (periplasm), encoded by bin_38_peg_2778. MetaNetX MNXR100466.
- Guanine [periplasm] ⇌ Guanine [cytosol]. Guanine transport via diffusion (periplasm), no gene assigned. MetaNetX MNXR100465.
- H2O [periplasm] ⇌ H2O [cytosol]. H2O transport via diffusion (periplasm), encoded by bin_38_peg_462 (can also be spontaneous). Rhea 29667, 29668; MetaNetX MNXR98641.
- 3 Hydroxy 4 acetylthiobutanoic acid [periplasm] ⇌ 3 Hydroxy 4 acetylthiobutanoic acid [cytosol]. S 3 Hydroxyacetylthio acid transport diffusion C40   periplasm, no gene assigned.
- ATP [cytosol] + H2O [cytosol] + Potassium [periplasm] → ADP [cytosol] + H+ [periplasm] + Potassium [cytosol] + Phosphate [cytosol]. H+/K+ gastric/non-gastric P-ATPase and ABC ATPase (periplasm) (EC 3.6.3.10, 3.6.3.12), encoded by bin_38_peg_1672 and bin_38_peg_1673. Rhea 16777, 16778; MetaNetX MNXR100657.
- H+ [periplasm] + Hypoxanthine [periplasm] → H+ [cytosol] + Hypoxanthine [cytosol]. Hypoxanthine transport in via proton symport (periplasm), encoded by bin_38_peg_2778. MetaNetX MNXR100748.
- Hypoxanthine [periplasm] ⇌ Hypoxanthine [cytosol]. Hypoxanthine transport (periplasm), no gene assigned. MetaNetX MNXR100749.
- H+ [periplasm] + Indole [periplasm] → H+ [cytosol] + Indole [cytosol]. Indole transport via proton symport, irreversible (periplasm), encoded by bin_38_peg_2413 or (bin_38_peg_2413 and bin_38_peg_2414) or (bin_38_peg_2413 and bin_38_peg_3019) or (bin_38_peg_2413 and bin_38_peg_2414 and bin_38_peg_3019). Rhea 29227, 29228; MetaNetX MNXR100835.
- L-alanine-D-glutamate [periplasm] + H+ [periplasm] → L-alanine-D-glutamate [cytosol] + H+ [cytosol]. L-alanyl-D-glutamate transport in via proton symport (periplasm), encoded by bin_38_peg_1041 or bin_38_peg_471. Rhea 35123, 35124; MetaNetX MNXR101004.
- L-alanine-L-glutamate [periplasm] + H+ [periplasm] → L-alanine-L-glutamate [cytosol] + H+ [cytosol]. L-alanyl-L-glutamate transport in via proton symport (periplasm), encoded by bin_38_peg_1041 or bin_38_peg_471. Rhea 35131, 35132; MetaNetX MNXR101006.
- H+ [periplasm] + Lactose [cytosol] → H+ [cytosol] + Lactose [periplasm]. Lactose transport via proton aniport (periplasm), encoded by bin_38_peg_315. Rhea 28863, 28864; MetaNetX MNXR101026.
- H+ [periplasm] + L-Leucine [cytosol] → H+ [cytosol] + L-Leucine [periplasm]. L-leucine transport out via proton antiport (periplasm), encoded by bin_38_peg_1461.
- ATP [cytosol] + H2O [cytosol] + L-Lysine [periplasm] → ADP [cytosol] + H+ [cytosol] + L-Lysine [cytosol] + Phosphate [cytosol]. L-lysine transport via ABC system (periplasm) (EC 3.6.3.21), encoded by bin_38_peg_1918. Rhea 29887, 29888; MetaNetX MNXR101265.
- H+ [periplasm] + L-Lactate [periplasm] → H+ [cytosol] + L-Lactate [cytosol]. L-lactate reversible transport via proton symport (periplasm), encoded by bin_38_peg_1196. Rhea 29415, 29416; MetaNetX MNXR101277.
- Maltose [periplasm] + Phosphoenolpyruvate [cytosol] → Maltose 6'-phosphate [cytosol] + Pyruvate [cytosol]. Maltose transport via PEP:Pyr PTS (periplasm), encoded by bin_38_peg_2066. MetaNetX MNXR101363.
- 2 H+ [periplasm] + L-Malate [periplasm] → 2 H+ [cytosol] + L-Malate [cytosol]. Malate transport via proton symport (2 H) (periplasm), encoded by bin_38_peg_2498. Rhea 29339, 29340; MetaNetX MNXR101370.
- D-Mannose [periplasm] + Phosphoenolpyruvate [cytosol] → D-Mannose 6-phosphate [cytosol] + Pyruvate [cytosol]. D-mannose transport via PEP:Pyr PTS (periplasm), encoded by bin_38_peg_2066. MetaNetX MNXR101401.
- Methanol [periplasm] ⇌ Methanol [cytosol]. Methanol reversible transport via diffusion (periplasm), spontaneous (no gene). Rhea 34871, 34872; MetaNetX MNXR101464.
- ATP [cytosol] + H2O [cytosol] + D-Methionine [periplasm] → ADP [cytosol] + H+ [cytosol] + D-Methionine [cytosol] + Phosphate [cytosol]. D-methionine transport via ABC system (periplasm), encoded by bin_38_peg_1918 or (bin_38_peg_1734 and bin_38_peg_1735 and bin_38_peg_1736). Rhea 29767, 29768; MetaNetX MNXR101472.
- Manganese [cytosol] → Manganese [periplasm]. Manganese transport in via permease (no H+), encoded by bin_38_peg_1371.
- M-Xylene [periplasm] ⇌ M-Xylene [cytosol]. Passive diffusion, no gene assigned. MetaNetX MNXR101794.